A KEGG organism pathway
Organism: Auricularia subglabra (Eukaryotes > Fungi > Basidiomycetes > Agaricomycetes)
Derived from the reference map by orthology, which does not show that the pathway is active here.

[Reaction sequence 1]
1) Sulfate => Adenylyl sulfate. ATP + Sulfate <=> Diphosphate + Adenylyl sulfate (R00529, EC 2.7.7.4). Catalysed by sulfate adenylyltransferase: AURDEDRAFT_111222.
2) Adenylyl sulfate => 3'-Phosphoadenylyl sulfate. ATP + Adenylyl sulfate <=> ADP + 3'-Phosphoadenylyl sulfate (R00509, EC 2.7.1.25). Catalysed by adenylylsulfate kinase: AURDEDRAFT_116651, AURDEDRAFT_117354.
3) 3'-Phosphoadenylyl sulfate => Sulfite. Thioredoxin + 3'-Phosphoadenylyl sulfate <=> Thioredoxin disulfide + Sulfite + Adenosine 3',5'-bisphosphate (R02021, EC 1.8.4.8). Catalysed by phosphoadenosine phosphosulfate reductase: AURDEDRAFT_141678.
4) Sulfite => Hydrogen sulfide. Hydrogen sulfide + 3 NADP+ + 3 H2O <=> Sulfite + 3 NADPH + 3 H+ (R00858, EC 1.8.1.2). Catalysed by sulfite reductase (NADPH) flavoprotein alpha-component: AURDEDRAFT_80425; sulfite reductase (NADPH) hemoprotein beta-component: AURDEDRAFT_113263.

[Further reactions]
  Hydrogen sulfide => L-Cysteine. O-Acetyl-L-serine + Hydrogen sulfide <=> L-Cysteine + Acetate (R00897, EC 2.5.1.47). Catalysed by cysteine synthase: AURDEDRAFT_111095, AURDEDRAFT_187873; O-acetylhomoserine/O-acetylserine sulfhydrylase: AURDEDRAFT_116548.

Name of this pathway: Sulfur cycle - Auricularia subglabra
KEGG pathway adl01320
Class: Pathway map

[Modules complete in this genome]
  Assimilatory sulfate reduction, sulfate => H2S (M00176)
